AGORA2 Mycobacterium abscessus 4S 0116 R: genome-scale metabolic model of Mycobacterium abscessus 4S 0116 R (version 2.01)
AGORA2 reconstructs the metabolism of human-associated microbes: drafts from KBase/ModelSEED refined with the DEMETER pipeline (Heinken et al. 2023, PMID 36658342).

The model has 1311 reactions, 1159 metabolites and 1056 genes. Metabolites by compartment: cytoplasm 1036, extracellular 123.
Reactions are grouped by the subsystem they have in other AGORA2 strains.

Subsystems (reactions, genes):
- Fatty acid synthesis: 149, 84
- Glycerophospholipid metabolism: 144, 27
- Exchange/demand reaction: 138, 108
- Transport, extracellular: 130, 92
- Cell wall biosynthesis: 56, 22
- Nucleotide interconversion: 51, 35
- Valine, leucine, and isoleucine metabolism: 36, 67
- Vitamin B12 metabolism: 31, 23
- Folate metabolism: 24, 19
- Citric acid cycle: 23, 28
- Arginine and proline metabolism: 23, 31
- Glycolysis/gluconeogenesis: 23, 36
- Respiration: 22, 43
- Phenylalanine metabolism: 21, 27
- Ubiquinone and other terpenoid-quinone biosynthesis: 19, 11
- Glycine, serine, alanine, and threonine metabolism: 18, 28
- Peptide metabolism: 18, 6
- Methionine and cysteine metabolism: 17, 20
- Pentose phosphate pathway: 17, 15
- NAD metabolism: 16, 17
- Terpenoid backbone biosynthesis: 15, 9
- Purine catabolism: 13, 14
- Histidine metabolism: 13, 22
- Glyoxylate and dicarboxylate metabolism: 13, 16
- Purine synthesis: 12, 17
- Thiamine metabolism: 12, 19
- Vitamin B2 metabolism: 12, 9
- Lysine metabolism: 11, 12
- Pyruvate metabolism: 11, 22
- CoA synthesis: 11, 10
- Glutamate metabolism: 10, 17
- Aminosugar metabolism: 10, 11
- Heme synthesis: 10, 9
- Propanoate metabolism: 9, 44
- Tryptophan metabolism: 9, 22
- Fatty acid oxidation: 9, 25
- Alanine and aspartate metabolism: 9, 15
- Sulfur metabolism: 9, 23
- Pyrimidine synthesis: 9, 13
- Butanoate metabolism: 8, 29
- Vitamin B6 metabolism: 8, 13
- Biotin metabolism: 7, 6
- Nitrogen metabolism: 7, 5
- Pyrimidine catabolism: 7, 6
- Tyrosine metabolism: 6, 14
- Urea cycle: 6, 11
- Fructose and mannose metabolism: 6, 6
- Starch and sucrose metabolism: 6, 6
- Glutathione metabolism: 5, 9
- Beta-alanine metabolism: 5, 12
- Galactose metabolism: 5, 8
- Unassigned: 5, 3
- Nucleotide salvage pathway: 4, 4
- Inositol phosphate metabolism: 4, 2
- Cholesterol metabolism: 3, 2
- Naphthalene degradation: 3, 3
- ROS detoxification: 3, 10
- Polycyclic aromatic hydrocarbon degradation: 2, 3
- Aminobenzoate degradation: 2, 3
- Pentose and glucuronate interconversions: 2, 3
- Drug metabolism: 2, 2
- Oxidative phosphorylation: 2, 8
- Others: 2, 3
- Nucleotide sugar metabolism: 2, 2
- tRNA Charging: 2, 2
- Tetrahydrobiopterin metabolism: 2, 2
- Ascorbate and aldarate metabolism: 2, 1
- Squalene and cholesterol synthesis: 2, 1
- Benzoate degradation: 2, 4
- Carbon fixation pathways in prokaryotes: 1, 18
- Miscellaneous: 1, 5
- Selenoamino acid metabolism: 1, 2
- Biosynthesis of siderophore group nonribosomal peptides: 1, 1
- Lipopolysaccharide biosynthesis: 1, 1
- Reactions with no subsystem: 1, 0